One subsystem of 205920.11 (emmamglass/PATHGENN), a genome-scale metabolic model of Ehrlichia chaffeensis str. Arkansas: 7 reactions and 6 genes.
The model file names no subsystems; reactions are grouped by the subsystem or pathway that their identifiers have in BiGG, VMH, KEGG or MetaCyc, so a group may be only a fragment of its pathway.
Gene identifiers with a prefix, such as ech:ECH_0757, appear to be sequence matches in KEGG and can belong to other species.

reaction | equation | compartment | EC | gene rule | PMID
Cdp-Me Kinase | 4--cytidine5-diphospho-2-C-methyl-D-erythritol + ATP ⇌ 2-phospho-4--cytidine5-diphospho-2-C-methyl-D-erythritol + ADP + H+ | cytosol | 2.7.1.148 | ech:ECH_0757 | -
(E)-4-hydroxy-3-methylbut-2-en-1-yl-diphosphate:oxidized ferredoxin | 2-C-methyl-D-erythritol2-4-cyclodiphosphate + 2 H+ + 2 Reducedferredoxin ⇌ 1-Hydroxy-2-methyl-2-butenyl 4-diphosphate + H2O + 2 Oxidizedferredoxin | cytosol | 1.17.7.1 | echj:ECHJAX_0566 | -
(E)-4-hydroxy-3-methylbut-2-en-1-yl diphosphate reductase | NADH + H+ + 1-Hydroxy-2-methyl-2-butenyl 4-diphosphate → H2O + NAD + DMAPP | cytosol | 1.17.1.2 | ech:ECH_0502 or sth:STH1670 | -
(2E,6E)-farnesyl diphosphate synthetase | DMAPP + Isopentenyldiphosphate → PPi + H+ + Geranyldiphosphate | cytosol | 2.5.1.1 | echl:ECHLIB_0670 | -
(2E,6E)-farnesyl diphosphate synthase | Isopentenyldiphosphate + Geranyldiphosphate → Farnesyldiphosphate + PPi + H+ | cytosol | 2.5.1.10 | echl:ECHLIB_0670 | -
(E)-4-hydroxy-3-methylbut-2-en-1-yl diphosphate reductase | NADPH + H+ + 1-Hydroxy-2-methyl-2-butenyl 4-diphosphate → H2O + NADP + Isopentenyldiphosphate | cytosol | 1.17.1.2 | ech:ECH_0502 or sth:STH1670 | -
1-Deoxy-D-xylulose-5-phosphate isomeroreductase | 2-C-methyl-D-erythritol4-phosphate + NADP ⇌ NADPH + H+ + 1-deoxy-D-xylulose5-phosphate | cytosol | 1.1.1.267 | echa:ECHHL_0489 | -

Subsystem: Terpenoid backbone biosynthesis